One subsystem of AGORA2 Lactobacillus paracasei T71499, a genome-scale metabolic model of Lactobacillus paracasei T71499, version 2.01: 15 reactions and 18 genes.
Reactions are grouped by the subsystem they have in other AGORA2 strains.

- 5-amino-1-(5-phospho-D-ribosyl)imidazole-4-carboxylate + H+ => 5-amino-1-(5-phospho-D-ribosyl)imidazole + CO2 in the cytoplasm. 5aizc decarboxylase (EC 4.1.1.21), encoded by (LCAT71499_RS05255 and (LCAT71499_RS08455 or LCAT71499_RS05260)) or LCAT71499_RS05260 or LCAT71499_RS08455 or LCAT71499_RS05255.
- 5-Hydroxyisourate + H2O <=> 5-Hydroxy-2-oxo-4-ureido-2,5-dihydro-1H-imidazole-5-carboxylate + H+ in the cytoplasm. 5-Hydroxyisourate amidohydrolase, encoded by WP_003590837.1 or LCAT71499_RS06720 or WP_003568013.1.
- 5-Hydroxy-2-oxo-4-ureido-2,5-dihydro-1H-imidazole-5-carboxylate + H+ => Allantoin + CO2 in the cytoplasm. 2-oxo-4-hydroxy-4-carboxy-5-ureidoimidazoline decarboxylase (EC 4.1.1.97), encoded by WP_003581415.1.
- Adenosine + H2O + H+ => Inosine + Ammonium in the cytoplasm. Adenosine Deaminase (EC 3.5.4.4), encoded by LCAT71499_RS03565 or WP_003591528.1.
- Inosine + phosphate <=> Hypoxanthine + alpha-D-Ribose 1-phosphate in the cytoplasm. Purine-Nucleoside Phosphorylase (Inosine) (EC 2.4.2.1, 2.4.2.15), encoded by LCAT71499_RS12985 or WP_003589656.1.
- Deoxyinosine + phosphate <=> 2-Deoxy-D-ribose 1-phosphate + Hypoxanthine in the cytoplasm. Purine-Nucleoside Phosphorylase (Deoxyinosine) (EC 2.4.2.1, 2.4.2.4), encoded by LCAT71499_RS12985 or WP_003589656.1.
- 2-deoxyadenosine + phosphate <=> 2-Deoxy-D-ribose 1-phosphate + Adenine in the cytoplasm. Purine-Nucleoside Phosphorylase (Deoxyadenosine) (EC 2.4.2.1), encoded by LCAT71499_RS12985 or WP_003589656.1.
- Deoxyguanosine + phosphate <=> 2-Deoxy-D-ribose 1-phosphate + Guanine in the cytoplasm. Purine-Nucleoside Phosphorylase (Deoxyguanosine) (EC 2.4.2.1, 2.4.2.4), encoded by LCAT71499_RS12985 or WP_003589656.1.
- Guanine + H2O + H+ => Ammonium + Xanthine in the cytoplasm. Guanine Deaminase (EC 3.5.4.3), encoded by WP_003591528.1 or LCAT71499_RS03565.
- H2O + Xanthine <=> 5-Ureido-4-imidazole carboxylate + H+ in the cytoplasm. Xanthine hydrolysis, encoded by WP_003591601.1 or LCAT71499_RS03195.
- 5-Phospho-alpha-D-ribose 1-diphosphate + Xanthine => Diphosphate + Xanthosine 5-phosphate in the cytoplasm. xanthine phosphoribosyltransferase (EC 2.4.2.22, 2.4.2.8), encoded by LCAT71499_RS01935 or WP_003566514.1 or LCAT71499_RS08465.
- Guanosine + phosphate <=> Guanine + alpha-D-Ribose 1-phosphate in the cytoplasm. Purine-Nucleoside Phosphorylase (Guanosine) (EC 2.4.2.1, 2.4.2.15), encoded by LCAT71499_RS12985 or WP_003589656.1.
- Nebularine + phosphate <=> Purine + alpha-D-Ribose 1-phosphate in the cytoplasm. Purine nucleoside:orthophosphate ribosyltransferase, encoded by WP_003589656.1.
- phosphate + Urate-3-ribonucleoside <=> alpha-D-Ribose 1-phosphate + Urate in the cytoplasm. Urate-3-ribonucleoside:orthophosphate D-ribosyltransferase, encoded by LCAT71499_RS03570 or WP_016382505.1.
- N-Formimidoylglycine <=> 4-Imidazolone + H2O + H+ in the cytoplasm. N-Formiminoglycine hydroxylase, encoded by WP_003591601.1 or LCAT71499_RS03195.

Genes: LCAT71499_RS05255, LCAT71499_RS08455, LCAT71499_RS05260, WP_003590837.1, LCAT71499_RS06720, WP_003568013.1, LCAT71499_RS03565, WP_003591528.1, WP_003581415.1, WP_003591601.1, LCAT71499_RS03195, WP_003589656.1, LCAT71499_RS12985, LCAT71499_RS03570, WP_016382505.1, LCAT71499_RS01935, WP_003566514.1, LCAT71499_RS08465

Subsystem: Purine catabolism